AGORA2 Salmonella enterica subsp enterica serovar Montevideo str 556152: Galactose metabolism
Organism: Salmonella enterica subsp enterica serovar Montevideo str 556152
12 reactions and 19 genes.

1. galactose-6-phosphate isomerase (GAL6PI), EC 5.3.1.26
   6-Phospho-D-galactose <-> D-Tagatose 6-phosphate  (cytosol)
   Genes: SEEM6152_RS34110 or WP_000151701.1

2. Galactitol-1-phosphate dehydrogenase (GLTPD), EC 1.1.1.251
   Galactitol 1-phosphate + Nicotinamide adenine dinucleotide <-> proton + Nicotinamide adenine dinucleotide - reduced + D-Tagatose 6-phosphate  (cytosol)
   Genes: (SEEM6152_RS38480 or WP_000844174.1) or (SEEM6152_RS38480 or WP_000844174.1)

3. galactonate dehydratase (GALCTND), EC 4.2.1.6
   D-Galactonate -> 2-Dehydro-3-deoxy-D-galactonate + Water  (cytosol)
   Genes: SEEM6152_RS36285 or SEEM6152_RS36285

4. 2-dehydro-3-deoxygalactonokinase (DDGALK), EC 2.7.1.58
   2-Dehydro-3-deoxy-D-galactonate + ATP -> 2-Dehydro-3-deoxy-D-galactonate 6-phosphate + ADP + proton  (cytosol)
   Genes: SEEM6152_RS36275

5. 2-dehydro-3-deoxy-6-phosphogalactonate aldolase (DDPGALA), EC 4.1.2.21
   2-Dehydro-3-deoxy-D-galactonate 6-phosphate <-> Glyceraldehyde 3-phosphate + Pyruvate  (cytosol)
   Genes: SEEM6152_RS36280 or SEEM6152_RS31735

6. Galactokinase (GALK), EC 2.7.1.6
   ATP + D-Galactose -> ADP + D-galactopyranose 1-phosphate + proton  (cytosol)
   Genes: WP_001049366.1 or SEEM6152_RS36730

7. Galactose-1-Phosphate Uridylyltransferase (GALT), EC 2.7.7.10, 2.7.7.64
   D-galactopyranose 1-phosphate + proton + UTP <-> Diphosphate + UDP-D-galactose(2-)  (cytosol)
   Genes: SEEM6152_RS36725 or WP_000187471.1

8. UDPglucose 4-Epimerase (UDPG4E), EC 5.1.3.2
   UDPglucose <-> UDP-D-galactose(2-)  (cytosol)
   Genes: SEEM6152_RS36720 or WP_001265465.1

9. UDPglucose-Hexose-1-Phosphate Uridylyltransferase (UGLT), EC 2.7.7.12
   D-galactopyranose 1-phosphate + UDPglucose <-> D-Glucose 1-phosphate + UDP-D-galactose(2-)  (cytosol)

10. UTP-Glucose-1-Phosphate Uridylyltransferase (GALU), EC 2.7.7.9
   D-Glucose 1-phosphate + proton + UTP <-> Diphosphate + UDPglucose  (cytosol)
   Genes: SEEM6152_RS28215 or WP_000981469.1 or SEEM6152_RS40270 or WP_000729450.1

11. galactitol-1-phosphate:NAD+ oxidoreductase (GTLPOR)
   Galactitol 1-phosphate + Nicotinamide adenine dinucleotide <-> L-Tagatose 6-phosphate + Nicotinamide adenine dinucleotide - reduced  (cytosol)
   Genes: SEEM6152_RS38480 or WP_000844174.1

12. 1,4-Lactone hydroxyacylhydrolase (LHAH)
   1,4-Lactone + Water <-> 4-Hydroxyacid + proton  (cytosol)
   Genes: WP_000560525.1

Genes: SEEM6152_RS36275, SEEM6152_RS36280, SEEM6152_RS31735, SEEM6152_RS34110, WP_000151701.1, SEEM6152_RS36285, WP_001049366.1, SEEM6152_RS36730, SEEM6152_RS36725, WP_000187471.1, SEEM6152_RS28215, WP_000981469.1, SEEM6152_RS40270, WP_000729450.1, SEEM6152_RS38480, WP_000844174.1, WP_000560525.1, SEEM6152_RS36720, WP_001265465.1